Energy Metabolism in an organism or community that the file does not name
Subsystem of SRR9219862.asm1 (Gibbons-Lab/2021_microbiome_course_data), a genome-scale metabolic model of an organism or community that the file does not name. It holds 7 reactions and 15 genes.
The model file names no subsystems; reactions are grouped by the subsystem or pathway that their identifiers have in BiGG, VMH, KEGG or MetaCyc, so a group may be only a fragment of its pathway.

reaction | equation | compartment | EC | gene rule | PMID
Cytochrome-c oxidase (2 protons translocated) periplasm | 2 Ferrocytochrome C [cytosol] + 4 H+ [cytosol] + 0.5 O2 [cytosol] => 2 Ferricytochrome c [cytosol] + H2O [cytosol] + 2 H+ [periplasm] | several | 1.9.3.1 | k141_75_63 and k141_75_64 | -
Cytochrome b Cytochrome c electron transfer | Ferricytochrome c + Ferrocytochrome c C42H53FeN8O6S2 <=> Ferricytochrome b + Ferrocytochrome C | cytosol | - | k141_980_2 | -
Cytochrome b Menaquinone oxidoreductase | 2 Ferricytochrome b [cytosol] + Menaquinol 8 [cytosol] => 2 Ferrocytochrome c C42H53FeN8O6S2 [cytosol] + 2 H+ [periplasm] + Menaquinone 8 [cytosol] | several | - | k141_285_57 | -
Menaquinone:FAD oxidoreductase | Flavin adenine dinucleotide reduced + Menaquinone 8 => Flavin adenine dinucleotide oxidized + Menaquinol 8 | cytosol | - | k141_337_31 or k141_902_216 or k141_902_217 | -
Menaquinone cytochrome oxidoreductase (periplasmic) 3 proton translocated / 2e- | 2 Ferricytochrome c [cytosol] + H+ [cytosol] + Menaquinol 8 [cytosol] => 2 Ferrocytochrome C [cytosol] + 3 H+ [periplasm] + Menaquinone 8 [cytosol] | several | - | k141_376_32 | -
Formate Dehydrogenase (menaquinone-8) (periplasm) 2 protons | Formate [periplasm] + 3 H+ [cytosol] + Menaquinone 8 [cytosol] => CO2 [periplasm] + 2 H+ [periplasm] + Menaquinol 8 [cytosol] | several | 1.2.2.1 | k141_1218_14 and k141_1218_15 | -
Hydrogenase (menaquinone8: 2 protons) | Hydrogen [cytosol] + 2 H+ [cytosol] + Menaquinone 8 [cytosol] => 2 H+ [extracellular space] + Menaquinol 8 [cytosol] | several | - | k141_1212_57 and k141_1212_58 and k141_1212_76 and k141_588_40 and k141_901_22 | -

Genes: k141_75_63, k141_75_64, k141_980_2, k141_285_57, k141_376_32, k141_337_31, k141_902_216, k141_902_217, k141_1218_14, k141_1218_15, k141_1212_57, k141_1212_58, k141_1212_76, k141_588_40, k141_901_22